One subsystem of EMBL GEMs Lactobacillus lindneri TMW 1 481, a genome-scale metabolic model of Lactobacillus lindneri TMW 1 481: 16 reactions and 5 genes.
The model file names no subsystems; reactions are grouped by the subsystem or pathway that their identifiers have in BiGG, VMH, KEGG or MetaCyc, so a group may be only a fragment of its pathway.

reaction | equation | compartment | EC | gene rule | PMID
Calcium (Ca+2) transport out via proton antiport (periplasm) | Calcium [cytosol] + H+ [periplasm] -> H+ [cytosol] + Calcium [periplasm] | several | - | - | -
Chloride transport out via proton antiport (2:1) (periplasm) | H+ [cytosol] + 2 Chloride [periplasm] -> 2 Chloride [cytosol] + H+ [periplasm] | several | - | AYR60_RS02625 | -
Iron (Fe+2) transport out via proton antiport (periplasm) | Fe2+ [cytosol] + H+ [periplasm] -> H+ [cytosol] + Fe2+ [periplasm] | several | - | - | -
Ferroxidase | 4 Fe2+ + 4 H+ + O2 -> 4 Fe3+ + 2 H2O | periplasm | 1.16.3.1 | AYR60_RS02345 | -
Iron (III) transport via ABC system (periplasm to cytoplasm) | ATP [cytosol] + H2O [cytosol] + Fe3+ [periplasm] -> ADP [cytosol] + Fe3+ [cytosol] + H+ [cytosol] + Phosphate [cytosol] | several | 3.6.3.30 | - | -
Potassium transport in via proton symport (periplasm) | H+ [periplasm] + Potassium [periplasm] -> H+ [cytosol] + Potassium [cytosol] | several | - | AYR60_RS01235 | -
Manganese (Mn+2) transport out via proton antiport (periplasm) | Mn2+ [cytosol] + H+ [periplasm] -> H+ [cytosol] + Mn2+ [periplasm] | several | - | AYR60_RS03485 | -
Ammonia reversible transport (periplasm) | Ammonium [periplasm] <-> Ammonium [cytosol] | several | - | AYR60_RS00770 (can also be spontaneous) | -
O2 transport via diffusion (periplasm) | O2 [periplasm] <-> O2 [cytosol] | several | - | none (spontaneous) | -
Phosphate reversible transport via symport (periplasm) | H+ [periplasm] + Phosphate [periplasm] <-> H+ [cytosol] + Phosphate [cytosol] | several | - | - | -
Cobalt (Co+2) transport out via proton antiport (periplasm) | Co2+ [cytosol] + H+ [periplasm] -> H+ [cytosol] + Co2+ [periplasm] | several | - | AYR60_RS03485 | -
Cobalt transport in via permease (no H+) | Co2+ [periplasm] -> Co2+ [cytosol] | several | - | - | -
Nickle (Ni+2) transport out via proton antiport (periplasm) | Nickel [cytosol] + H+ [periplasm] -> H+ [cytosol] + Nickel [periplasm] | several | - | AYR60_RS03485 | -
Nickel (+2) transport in via permease (no H+) | Nickel [periplasm] -> Nickel [cytosol] | several | - | - | -
Zinc (Zn+2) transport out via proton antiport (periplasm) | Zinc [cytosol] + H+ [periplasm] -> H+ [cytosol] + Zinc [periplasm] | several | - | AYR60_RS03485 | -
Zinc transport in via permease (no H+) | Zinc [periplasm] -> Zinc [cytosol] | several | - | - | -

Subsystem: Inorganic Ion Transport and Metabolism